Fatty acid elongation (odd-chain) in Homo sapiens
Subsystem of blankName (saracardoso/Metabolic_Models), a genome-scale metabolic model of Homo sapiens. It holds 12 reactions and 15 genes.

- H+ + heptadecanoyl-CoA + malonyl-CoA → 3-oxononadecanoyl-CoA + CO2 + CoA in the cytosol. MAR02259 (EC 2.3.1.199), encoded by ELOVL5 or ELOVL1 or ELOVL4 or ELOVL3 or ELOVL7 or ELOVL6 or ELOVL2. PMID 10479480.
- 3-oxononadecanoyl-CoA + H+ + NADPH → 3-hydroxynonadecanoyl-CoA + NADP+ in the cytosol. MAR02260 (EC 1.1.1.330), encoded by HSD17B12. PMID 10479480.
- 3-hydroxynonadecanoyl-CoA → (2E)-nonadecenoyl-CoA + H2O in the cytosol. MAR02261 (EC 4.2.1.134), encoded by HACD3 or HIGD2A or HACD1 or HACD4 or HACD2. PMID 10479480.
- (2E)-nonadecenoyl-CoA + H+ + NADPH → NADP+ + nonadecanoyl-CoA in the cytosol. MAR02262 (EC 1.3.1.93), encoded by TECR or TECRL. PMID 10479480.
- H+ + malonyl-CoA + nonadecanoyl-CoA → 3-oxoheneicosanoyl-CoA + CO2 + CoA in the cytosol. MAR02263 (EC 2.3.1.199), encoded by ELOVL5 or ELOVL1 or ELOVL4 or ELOVL3 or ELOVL7 or ELOVL6 or ELOVL2. PMID 10479480.
- 3-oxoheneicosanoyl-CoA + H+ + NADPH → 3-hydroxyheneicosanoyl-CoA + NADP+ in the cytosol. MAR02264 (EC 1.1.1.330), encoded by HSD17B12. PMID 10479480.
- 3-hydroxyheneicosanoyl-CoA → (2E)-heneicosenoyl-CoA + H2O in the cytosol. MAR02265 (EC 4.2.1.134), encoded by HACD3 or HIGD2A or HACD1 or HACD4 or HACD2. PMID 10479480.
- (2E)-heneicosenoyl-CoA + H+ + NADPH → heneicosanoyl-CoA + NADP+ in the cytosol. MAR02266 (EC 1.3.1.93), encoded by TECR or TECRL. PMID 10479480.
- H+ + heneicosanoyl-CoA + malonyl-CoA → 3-oxotricosanoyl-CoA + CO2 + CoA in the cytosol. MAR02267 (EC 2.3.1.199), encoded by ELOVL5 or ELOVL1 or ELOVL4 or ELOVL3 or ELOVL7 or ELOVL6 or ELOVL2. PMID 10479480.
- 3-oxotricosanoyl-CoA + H+ + NADPH → 3-hydroxytricosanoyl-CoA + NADP+ in the cytosol. MAR02268 (EC 1.1.1.330), encoded by HSD17B12. PMID 10479480.
- 3-hydroxytricosanoyl-CoA → (2E)-tricosenoyl-CoA + H2O in the cytosol. MAR02269 (EC 4.2.1.134), encoded by HACD3 or HIGD2A or HACD1 or HACD4 or HACD2. PMID 10479480.
- (2E)-tricosenoyl-CoA + H+ + NADPH → NADP+ + tricosanoyl-CoA in the cytosol. MAR02270 (EC 1.3.1.93), encoded by TECR. PMID 10479480.

Genes: ELOVL5, ELOVL1, ELOVL4, ELOVL3, ELOVL7, ELOVL6, ELOVL2, HSD17B12, HACD3, HIGD2A, HACD1, HACD4, HACD2, TECR, TECRL